CL_bin_12_pep (JianfengLiu1/Biohydrogen_GEMs_iMeta): Cell Wall/Membrane/Envelope Metabolism
Organism: an organism or community that the file does not name
4 reactions and 4 genes.
The model file names no subsystems; reactions are grouped by the subsystem or pathway that their identifiers have in BiGG, VMH, KEGG or MetaCyc, so a group may be only a fragment of its pathway.

1. UDP-N-acetylglucosamine diphosphorylase (UAGDP_1)
   N-Acetyl-D-glucosamine 1-phosphate + UTP + H+ → Diphosphate + UDP-N-acetyl-D-glucosamine  (cytosol)
   Genes: CL_bin_12_GM001132

2. UDP-N-acetylglucosamine 1-carboxyvinyltransferase (UAGCVT_1)
   Phosphoenolpyruvate + UDP-N-acetyl-D-glucosamine → Phosphate + UDP-N-acetyl-3-O-(1-carboxyvinyl)-D-glucosamine  (cytosol)
   Genes: CL_bin_12_GM000674 or CL_bin_12_GM001142

3. Diacylglycerol kinase (DAGK)
   ATP + 1,2-diacyl-sn-glycerol 3-phosphate (MRSA) → ADP + H+ + Phosphatidic acid  (cytosol)
   Genes: CL_bin_12_GM001495

4. Phosphatidate phosphatase (PAP)
   H2O + Phosphatidic acid → 1,2-diacyl-sn-glycerol 3-phosphate (MRSA) + Phosphate  (cytosol)

Genes: CL_bin_12_GM001495, CL_bin_12_GM000674, CL_bin_12_GM001142, CL_bin_12_GM001132